KBase model GCF_001553955.1: Taurine and hypotaurine metabolism
Organism: Faucicola osloensis
3 reactions and 5 genes.
The model file names no subsystems; reactions are grouped by the subsystem or pathway that their identifiers have in BiGG, VMH, KEGG or MetaCyc, so a group may be only a fragment of its pathway.

reaction | equation | compartment | EC | gene rule | PMID
rxn00225_c0: ATP:acetate phosphotransferase | ATP + Acetate ⇌ ADP + Acetylphosphate | cytosol | 2.7.2.1, 2.7.2.15 | AXE82_RS03770 and AXE82_RS09380 | -
rxn00173_c0: acetyl-CoA:phosphate acetyltransferase | Phosphate + Acetyl-CoA ⇌ CoA + Acetylphosphate | cytosol | 2.3.1.8 | pta and AXE82_RS09385 | -
rxn03630_c0: Taurine, 2-oxoglutarate:O2 oxidoreductase (sulfite-forming) | O2 + 2-Oxoglutarate + Taurine → CO2 + Succinate + Sulfite + Aminoacetaldehyde | cytosol | 1.14.11.17 | tauD | -